One subsystem of Path2Models BMID000000141794, a genome-scale metabolic model of Halanaerobium sp. (strain sapolanicus): 16 reactions and 24 genes.
The model assigns no subsystems; reactions are grouped by the KEGG pathway of their KEGG reaction, so a group may be only a fragment of its pathway. Arrows are two-way because the pipeline did not curate directions.

1. ATP:L-aspartate 4-phosphotransferase, EC 2.7.2.4
   ATP + L-aspartate(1-) ⇌ 4-phosphonato-L-aspartic acid(2-) + ADP  (intracellular)
   Genes: Halsa_1315 or MetaCyc_GHYV_966_MONOMER or MetaCyc_GHYV_1335_MONOMER

2. L-Aspartate-4-semialdehyde:NADP+ oxidoreductase (phosphorylating), EC 1.2.1.11
   H(+) + 4-phosphonato-L-aspartic acid(2-) + NADPH ⇌ L-aspartate 4-semialdehyde + NADP(+) + phosphate  (intracellular)
   Genes: Halsa_1299 or MetaCyc_GHYV_1319_MONOMER

3. L-Homoserine:NAD+ oxidoreductase, EC 1.1.1.3
   H(+) + NADH(2-) + L-aspartate 4-semialdehyde ⇌ L-homoserine zwitterion + NAD(+)  (intracellular)
   Genes: Halsa_1190

4. L-homoserine:NADP+ oxidoreductase, EC 1.1.1.3
   H(+) + L-aspartate 4-semialdehyde + NADPH ⇌ L-homoserine zwitterion + NADP(+)  (intracellular)
   Genes: Halsa_1190 or MetaCyc_GHYV_1203_MONOMER or MetaCyc_GHYV_1336_MONOMER

5. 2,3,4,5-Tetrahydrodipicolinate:NADP+ oxidoreductase, EC 1.3.1.26
   H(+) + NADPH + (S)-2,3-dihydrodipicolinate ⇌ (S)-2,3,4,5-tetrahydrodipicolinate(2-) + NADP(+)  (intracellular)
   Genes: Halsa_1220

6. 2,3,4,5-Tetrahydrodipicolinate:NAD+ oxidoreductase, EC 1.3.1.26
   H(+) + NADH(2-) + (S)-2,3-dihydrodipicolinate ⇌ (S)-2,3,4,5-tetrahydrodipicolinate(2-) + NAD(+)  (intracellular)
   Genes: Halsa_1220

7. Acetyl-CoA:L-2,3,4,5-tetrahydrodipicolinate N2-acetyltransferase, EC 2.3.1.89
   H2O + acetyl-CoA(4-) + (S)-2,3,4,5-tetrahydrodipicolinate(2-) ⇌ CoA + (S)-2-acetamido-6-oxopimelate(2-)  (intracellular)
   Genes: Halsa_1221

8. R04336, EC 3.5.99.-
   H(+) + H2O + (S)-2,3,4,5-tetrahydrodipicolinate(2-) ⇌ (S)-2-amino-6-oxopimelate  (intracellular)

9. L-aspartate-4-semialdehyde hydro-lyase [adding pyruvate and cyclizing; (2S,4S)-4-hydroxy-2,3,4,5-tetrahydrodipicolinate-forming], EC 4.3.3.-, 4.3.3.7
   pyruvate + L-aspartate 4-semialdehyde ⇌ H(+) + H2O + (4S)-4-hydroxy-2,3,4,5-tetrahydro-(2S)-dipicolinate  (intracellular)
   Genes: Halsa_0563 or Halsa_1219 or MetaCyc_GHYV_568_MONOMER or MetaCyc_GHYV_1232_MONOMER

10. UDP-N-acetylmuramoyl-L-alanyl-D-glutamyl-meso-2,6-diaminoheptanedioate:D-alanyl-D-alanine ligase(ADP-forming), EC 6.3.2.10, 6.3.2.15
   H(+) + UDP-N-acetylmuramoyl-L-alanyl-D-glutamyl-6-carboxy-L-lysyl-D-alanyl-D-alanine + ADP + phosphate ⇌ UDP-N-acetylmuramoyl-L-alanyl-D-gamma-glutamyl-meso-2,6-diaminoheptanedioate(4-) + ATP + D-alanyl-D-alanine  (intracellular)
   Genes: Halsa_1608 or MetaCyc_GHYV_1641_MONOMER

11. UDP-N-acetylmuramoyl-L-alanyl-D-glutamate:(L)-meso-2,6-diaminoheptanedioate gamma-ligase (ADP-forming), EC 6.3.2.13
   H(+) + UDP-N-acetylmuramoyl-L-alanyl-D-gamma-glutamyl-meso-2,6-diaminoheptanedioate(4-) + ADP + phosphate ⇌ ATP + meso-2,6-diaminopimelic acid dizwitterion + UDP-N-acetylmuramoyl-L-alanyl-D-glutamate(4-)  (intracellular)
   Genes: Halsa_1609 or MetaCyc_GHYV_1642_MONOMER

12. meso-2,6-diaminoheptanedioate carboxy-lyase (L-lysine-forming), EC 4.1.1.20
   H(+) + meso-2,6-diaminopimelic acid dizwitterion ⇌ CO(2) + L-lysinium(1+)  (intracellular)
   Genes: Halsa_1218 or MetaCyc_GHYV_1231_MONOMER

13. LL-2,6-Diaminoheptanedioate 2-epimerase, EC 5.1.1.7
   (2S,6S)-2,6-diaminopimelic acid dizwitterion ⇌ meso-2,6-diaminopimelic acid dizwitterion  (intracellular)

14. N-Succinyl-L-2,6-diaminoheptanedioate:2-oxoglutarate amino-transferase, EC 2.6.1.17
   L-2-succinylamino-6-oxoheptanedioate(3-) + L-glutamate ⇌ N-(3-carboxylatopropionyl)-LL-2,6-diaminopimelate(2-) + 2-oxoglutarate  (intracellular)
   Genes: Halsa_0763 or MetaCyc_GHYV_1235_MONOMER

15. N-Succinyl-LL-2,6-diaminoheptanedioate amidohydrolase, EC 3.5.1.18
   succinate(2-) + (2S,6S)-2,6-diaminopimelic acid dizwitterion ⇌ N-(3-carboxylatopropionyl)-LL-2,6-diaminopimelate(2-) + H2O  (intracellular)
   Genes: Halsa_1309

16. N6-Acetyl-LL-2,6-diaminoheptanedioate amidohydrolase, EC 3.5.1.47
   acetate + (2S,6S)-2,6-diaminopimelic acid dizwitterion ⇌ N-acetyl-LL-2,6-diaminopimelate(1-) + H2O  (intracellular)
   Genes: MetaCyc_GHYV_326_MONOMER

Genes: Halsa_1315, MetaCyc_GHYV_966_MONOMER, MetaCyc_GHYV_1335_MONOMER, Halsa_1299, MetaCyc_GHYV_1319_MONOMER, Halsa_1190, MetaCyc_GHYV_1203_MONOMER, MetaCyc_GHYV_1336_MONOMER, Halsa_1608, MetaCyc_GHYV_1641_MONOMER, Halsa_0563, Halsa_1219, MetaCyc_GHYV_568_MONOMER, MetaCyc_GHYV_1232_MONOMER, Halsa_1220, Halsa_1221, Halsa_0763, MetaCyc_GHYV_1235_MONOMER, Halsa_1309, Halsa_1218, MetaCyc_GHYV_1231_MONOMER, Halsa_1609, MetaCyc_GHYV_1642_MONOMER, MetaCyc_GHYV_326_MONOMER

Subsystem: Lysine biosynthesis